SRR9222239.asm1 (Gibbons-Lab/2021_microbiome_course_data): Valine, leucine, and isoleucine metabolism
Organism: an organism or community that the file does not name
20 reactions and 16 genes.
The model file names no subsystems; reactions are grouped by the subsystem or pathway that their identifiers have in BiGG, VMH, KEGG or MetaCyc, so a group may be only a fragment of its pathway.

1. 3-hydroxyisobutyryl-CoA hydrolase (3HBCOAHL), EC 3.1.2.4
   (S)-3-Hydroxyisobutyryl-CoA + H2O -> 3-Hydroxy-2-methylpropanoate + CoA + H+  (cytosol)
   MetaNetX MNXR137943

2. Acetolactate synthase (ACLS), EC 2.2.1.6
   H+ + 2 Pyruvate -> (S)-2-Acetolactate + CO2  (cytosol)
   Genes: k141_133_15 or k141_24_2 or k141_24_3 or k141_58_14 or (k141_24_2 and k141_24_3) or (k141_24_2 and k141_58_14)
   Rhea 25249, 25250; KEGG R00226; MetaNetX MNXR95271

3. Ketol-acid reductoisomerase (2,3-dihydroxy-3-methylbutanoate) (KARA1), EC 1.1.1.383, 1.1.1.86
   (R)-2,3-Dihydroxy-3-methylbutanoate + NADP+ <-> (S)-2-Acetolactate + H+ + NADPH  (cytosol)
   Genes: k141_24_1
   Rhea 22068, 22069; KEGG R04439; MetaNetX MNXR97523

4. Acyl CoA dehydrogenase  isobutyryl CoA (ACOADH2), EC 1.3.99.2
   2 Isobutyryl-CoA + O2 -> 2 2-Methylprop-2-enoyl-CoA + 2 H2O  (cytosol)
   MetaNetX MNXR95362

5. Dihydroxy-acid dehydratase (2,3-dihydroxy-3-methylbutanoate) (DHAD1), EC 4.2.1.9
   (R)-2,3-Dihydroxy-3-methylbutanoate -> 3-Methyl-2-oxobutanoate + H2O  (cytosol)
   Genes: k141_153_10 or k141_24_4
   Rhea 24809, 24810; KEGG R04441; MetaNetX MNXR97358

6. 2-isopropylmalate synthase (IPPS), EC 2.3.3.13
   3-Methyl-2-oxobutanoate + Acetyl-CoA + H2O -> 3-Carboxy-3-hydroxy-4-methylpentanoate + CoA + H+  (cytosol)
   Genes: k141_93_27
   Rhea 21524, 21525; KEGG R01213; MetaNetX MNXR100879

7. 2-isopropylmalate hydratase (IPPMIb), EC 4.2.1.33
   2-Isopropylmaleate + H2O <-> 3-Carboxy-3-hydroxy-4-methylpentanoate  (cytosol)
   Genes: k141_93_30 or k141_93_31 or (k141_93_30 and k141_93_31)
   Rhea 16293, 16294; KEGG R03968; MetaNetX MNXR100826

8. Valine transaminase (VALTA), EC 2.6.1.42, 2.6.1.6
   2-Oxoglutarate + L-Valine <-> 3-Methyl-2-oxobutanoate + L-Glutamate  (cytosol)
   Genes: k141_35_2
   Rhea 24813, 24814; KEGG R01214; MetaNetX MNXR96230

9. Isoleucine transaminase (ILETA), EC 2.6.1.42
   2-Oxoglutarate + L-Isoleucine <-> (S)-3-Methyl-2-oxopentanoate + L-Glutamate  (cytosol)
   Genes: k141_35_2
   Rhea 24801, 24802; KEGG R02199; MetaNetX MNXR96228

10. Leucine transaminase (LEUTA), EC 2.6.1.42, 2.6.1.6, 2.6.1.67
   2-Oxoglutarate + L-Leucine <-> 4-Methyl-2-oxopentanoate + L-Glutamate  (cytosol)
   Genes: k141_35_2
   Rhea 18321, 18322; KEGG R01090; MetaNetX MNXR96229

11. IBHH
   2 methylbutyraldehyde + NADH <-> H+ + Isobutanol + NAD+  (cytosol)
   Genes: k141_99_3

12. 3-isopropylmalate dehydrogenase (IPMD), EC 1.1.1.85
   3-Carboxy-2-hydroxy-4-methylpentanoate + NAD+ -> 3-Carboxy-4-methyl-2-oxopentanoate + H+ + NADH  (cytosol)
   Genes: k141_144_43 or k141_93_28
   Rhea 10892, 10893; KEGG R04426; MetaNetX MNXR100878

13. 2-Oxo-4-methyl-3-carboxypentanoate decarboxylation (OMCDC), EC 1.1.1.85
   3-Carboxy-4-methyl-2-oxopentanoate + H+ -> 4-Methyl-2-oxopentanoate + CO2  (cytosol)
   Genes: k141_144_43 or k141_35_2 or k141_93_28 (can also be spontaneous)
   Rhea 25078, 25079; KEGG R01652; MetaNetX MNXR102180

14. 3-isopropylmalate dehydratase (IPPMIa), EC 4.2.1.33
   3-Carboxy-2-hydroxy-4-methylpentanoate <-> 2-Isopropylmaleate + H2O  (cytosol)
   Genes: k141_93_30 or k141_93_31 or (k141_93_30 and k141_93_31)
   Rhea 10676, 10677; KEGG R04001; MetaNetX MNXR100827

15. Methylmalonate semialdehyde dehydrogenase (MMSAD1), EC 1.2.1.27
   2-Methyl-3-oxopropanoate + CoA + NAD+ -> CO2 + NADH + Propanoyl-CoA  (cytosol)
   Genes: k141_144_46
   KEGG R00922; MetaNetX MNXR101662

16. L-threonine deaminase (THRD_L), EC 4.3.1.19
   L-Threonine -> 2-Oxobutanoate + Ammonium  (cytosol)
   Genes: k141_133_15 or k141_150_19 or k141_24_2 or k141_24_3
   Rhea 22108, 22109; KEGG R00996; MetaNetX MNXR104714

17. 2-aceto-2-hydroxybutanoate synthase (ACHBS), EC 2.2.1.6
   2-Oxobutanoate + H+ + Pyruvate -> (S)-2-Aceto-2-hydroxybutanoate + CO2  (cytosol)
   Genes: k141_24_2 or k141_24_3 or k141_58_14 or (k141_24_2 and k141_24_3) or (k141_24_2 and k141_58_14)
   Rhea 27654, 27655; KEGG R08648; MetaNetX MNXR95260

18. Ketol-acid reductoisomerase (2-Acetolactate) (KARA2), EC 1.1.1.86
   (S)-2-Aceto-2-hydroxybutanoate + H+ + NADPH <-> (R)-2,3-Dihydroxy-3-methylpentanoate + NADP+  (cytosol)
   Genes: k141_24_1
   Rhea 13493, 13494; MetaNetX MNXR100902

19. Dihydroxy-acid dehydratase (2,3-dihydroxy-3-methylpentanoate) (DHAD2), EC 4.2.1.9
   (R)-2,3-Dihydroxy-3-methylpentanoate -> (S)-3-Methyl-2-oxopentanoate + H2O  (cytosol)
   Genes: k141_153_10 or k141_24_4
   Rhea 27694, 27695; KEGG R05070; MetaNetX MNXR97359

20. Isoleucine biosynthesi step i (ilvg)
   2-Oxobutanoate + Hydroxy ethyl Thiamin diphosphate -> (S)-2-Aceto-2-hydroxybutanoate + Thiamine diphosphate  (cytosol)
   Genes: k141_24_3 or (k141_24_2 and k141_24_3)
   MetaNetX MNXR105294